Organism: Campylobacter jejuni subsp. jejuni 81116
Category: Metabolite Pathway / Metabolic
Propagated by homology from SMP0002054

Description:
Spermidine is formed from decarboxy-SAM and putrescine by catalyzing spermidine synthase (also knowns as polyamine aminopropyltransferase). The source of putrescine is transported from outside of cell by putrescine/spermidine ABC transporter. Decarboxy-SAM comes from S-Adenosylmethionine with catalyzation of adenosylmethionine decarboxylase and cofactors: pyruvic acid and magnesium. The other product of the aminopropyltransferase reaction is S-methyl-5'-thioadenosine (MTA), which can be recycled back to L-methionine in many organisms, but not in E. coli. Inhibition of E. coli adenosylmethionine decarboxylase by spermidine appears to be the most significant regulator of polyamine biosynthesis, probably limiting it when the intracellular spermidine concentration becomes excessive. In E. coli most intracellular spermidine is bound to nucleic acids and phospholipids. (EcoCyc)

Pathway: Spermidine Biosynthesis I (SMP0469659)